Organism: Mus musculus
Category: Metabolic
Propagated by homology from PW025431

Reactions among these elements
1. Dihydroxyacetone phosphate + NADH => Glycerol 3-phosphate + NAD; catalysed by Glycerol-3-phosphate dehydrogenase [NAD(+)], cytoplasmic (Gpd1)
2. γ-Linolenoyl-CoA + Glycerol 3-phosphate => Coenzyme A + LysoPA(18:3(6Z,9Z,12Z)/0:0); catalysed by Glycerol-3-phosphate acyltransferase (Gpam)
3. LysoPA(18:3(6Z,9Z,12Z)/0:0) + Meadoyl-CoA => Coenzyme A + PA(18:3(6Z,9Z,12Z)/20:3(5Z,8Z,11Z)); catalysed by 1-Acyl-sn-glycerol-3-phosphate acyltransferase (Agpat2)
4. PA(18:3(6Z,9Z,12Z)/20:3(5Z,8Z,11Z)) + Water => DG(18:3(6Z,9Z,12Z)/20:3(5Z,8Z,11Z)/0:0) + Phosphate; catalysed by Phosphatidate phosphatase (Lpin1)
5. DG(18:3(6Z,9Z,12Z)/20:3(5Z,8Z,11Z)/0:0) + γ-Linolenoyl-CoA => TG(18:3(6Z,9Z,12Z)/20:3(5Z,8Z,11Z)/18:3(6Z,9Z,12Z)) + Coenzyme A; catalysed by Diacylglycerol O-acyltransferase

Proteins
Glycerol-3-phosphate dehydrogenase [NAD(+)], cytoplasmic (Gpd1, P13707); Glycerol-3-phosphate dehydrogenase [NAD(+)], cytoplasmic (Gpd1, Q5DTS5); Glycerol-3-phosphate acyltransferase; 1-acyl-sn-glycerol-3-phosphate acyltransferase

Genes in the diagram
Gpam, Agpat1, Lpin1, Dgat1

Metabolites
Coenzyme A; DG(18:3(6Z,9Z,12Z)/20:3(5Z,8Z,11Z)/0:0); Dihydroxyacetone phosphate; Glycerol 3-phosphate; Hydrogen Ion; LysoPA(18:3(6Z,9Z,12Z)/0:0); Meadoyl-CoA; NAD; NADH; PA(18:3(6Z,9Z,12Z)/20:3(5Z,8Z,11Z)); Phosphate; TG(18:3(6Z,9Z,12Z)/20:3(5Z,8Z,11Z)/18:3(6Z,9Z,12Z)); Water; γ-Linolenoyl-CoA

Description
A triglyceride (TG, triacylglycerol, TAG, or triacylglyceride) is an ester derived from glycerol and three fatty acids. Triglycerides are the main constituents of body fat in humans and other animals, as well as vegetable fat. They are also present in the blood to enable the bidirectional transference of adipose fat and blood glucose from the liver, and are a major component of human skin oils. (Wikipedia) De novo biosynthesis of triglycerides is also known as the phosphatidic acid pathway, and it is mainly associated with the liver and adipose tissue. All membrane-localized enzymes are coloured dark green in the image. First, dihydroxyacetone phosphate (or glycerone phosphate) from glycolysis is used by the cytosolic enzyme glycerol-3-phosphate dehydrogenase [NAD(+)] to synthesize sn-glycerol 3-phosphate. Second, the mitochondrial outer membrane enzyme glycerol-3-phosphate acyltransferase esterifies an acyl-group to the sn-1 position of sn-glycerol 3-phosphate to form 1-acyl-sn-glycerol 3-phosphate (lysophosphatidic acid or LPA). The next three steps are localized to the endoplasmic reticulum membrane. The enzyme 1-acyl-sn-glycerol-3-phosphate acyltransferase converts LPA into phosphatidic acid (1,2-diacyl-sn-glycerol 3-phosphate) by esterifying an acyl-group to the sn-2 position of the glycerol backbone. Next, magnesium-dependent phosphatidate phosphatase catalyzes the conversion of phosphatidic acid into diacylglycerol. Last, the enzyme diacylglycerol O-acyltransferase synthesizes triacylglycerol from diacylglycerol and a fatty acyl-CoA.

Pathway: De Novo Triacylglycerol Biosynthesis TG(18:3(6Z,9Z,12Z)/20:3(5Z,8Z,11Z)/18:3(6Z,9Z,12Z)) (PW139435)